One subsystem of SRR9219983.asm1 (Gibbons-Lab/2021_microbiome_course_data), a genome-scale metabolic model of an organism or community that the file does not name: 4 reactions and 3 genes.
The model file names no subsystems; reactions are grouped by the subsystem or pathway that their identifiers have in BiGG, VMH, KEGG or MetaCyc, so a group may be only a fragment of its pathway.

reaction | equation | compartment | EC | gene rule | PMID
Salicin 6-phosphate glucohydrolase | H2O + Salicin 6-phosphate <=> 2-(Hydroxymethyl)phenol + Beta D glucose 6 phosphate | cytosol | - | k141_0_23 | -
Glyceraldehyde-3-phosphate dehydrogenase | Glyceraldehyde 3-phosphate + NAD+ + Phosphate => 3-Phospho-D-glyceroyl phosphate + NADH + H+ | cytosol | - | k141_199_49 | -
Phosphofructokinase (s7p) | ATP + Sedoheptulose 7-phosphate => ADP + Sedoheptulose 1,7-bisphosphate + H+ | cytosol | - | k141_122_49 | -
Succinate dehydrogenase dehydrogenase (menaquinone 8 as acceptor) | FAD + 2 H+ + Menaquinone 7 + Succinate => FADH2 + Fumarate + Menaquinol 7 | cytosol | - | - | -

Genes: k141_0_23, k141_199_49, k141_122_49

Subsystem: Energy Production and Conversion